One subsystem of iHeri (maureencarey/paradigm), a genome-scale metabolic model of an organism or community that the file does not name: 26 reactions and 4 genes.
The model file names no subsystems; reactions are grouped by the subsystem or pathway that their identifiers have in BiGG, VMH, KEGG or MetaCyc, so a group may be only a fragment of its pathway.

1. 2-acyl-glycerophospho-glycerol acyltransferase (n-C12:0)
   2-Acyl-sn-glycero-3-phosphoglycerol (n-C12:0) + ATP + Dodecanoate (n-C12:0) → AMP + Phosphatidylglycerol (didodecanoyl, n-C12:0) + Diphosphate  (cytoplasm)

2. 2-acyl-glycerophospho-glycerol acyltransferase (n-C14:1)
   2-Acyl-sn-glycero-3-phosphoglycerol (n-C14:1) + ATP + Tetradecenoate (n-C14:1) → AMP + Phosphatidylglycerol (ditetradec-7-enoyl, n-C14:1) + Diphosphate  (cytoplasm)

3. 2-acyl-glycerophospho-glycerol acyltransferase (n-C18:0)
   2-Acyl-sn-glycero-3-phosphoglycerol (n-C18:0) + ATP + Octadecanoate (n-C18:0) → AMP + Phosphatidylglycerol (dioctadecanoyl, n-C18:0) + Diphosphate  (cytoplasm)

4. CDP-diacylglycerol synthetase (18:1(9Z)/16:0)
   CTP + 3 H+ + 1-(9Z)-octadecenoyl,2-hexadecanoyl-sn-glycerol 3-phosphate → CDP-1-(11Z)-octadecenoyl,2-hexadecanoyl-sn-glycerol + Diphosphate  (cytoplasm)

5. CDP-diacylglycerol: myo-inositol 3-phosphatidyltransferase (18:1(9Z)/16:0)
   CDP-1-(11Z)-octadecenoyl,2-hexadecanoyl-sn-glycerol + Myo-Inositol → CMP + 2 H+ + 1-Phosphatidyl-D-myo-inositol (1-(9Z)-octadecenoyl,2-hexadecanoyl, 18:1(9Z)/16:0)  (cytoplasm)

6. 2-acyl-glycerophospho-ethanolamine acyltransferase (n-C14:0)
   2-Acyl-sn-glycero-3-phosphoethanolamine (n-C14:0) + ATP + Tetradecanoate (n-C14:0) → AMP + Phosphatidylethanolamine (ditetradecanoyl, n-C14:0) + Diphosphate  (cytoplasm)

7. 2-acyl-glycerophospho-ethanolamine acyltransferase (n-C16:0), EC 2.3.1.40
   2-Acyl-sn-glycero-3-phosphoethanolamine (n-C16:0) + ATP + Hexadecanoate (n-C16:0) → AMP + Phosphatidylethanolamine (dihexadecanoyl, n-C16:0) + Diphosphate  (cytoplasm)

8. 2-acyl-glycerophospho-glycerol acyltransferase (n-C16:1)
   2-Acyl-sn-glycero-3-phosphoglycerol (n-C16:1) + ATP + Hexadecenoate (n-C16:1) → AMP + Phosphatidylglycerol (dihexadec-9-enoyl, n-C16:1) + Diphosphate  (cytoplasm)

9. 2-acyl-glycerophospho-ethanolamine acyltransferase (n-C14:1)
   2-Acyl-sn-glycero-3-phosphoethanolamine (n-C14:1) + ATP + Tetradecenoate (n-C14:1) → AMP + Phosphatidylethanolamine (ditetradec-7-enoyl, n-C14:1) + Diphosphate  (cytoplasm)

10. 2-acyl-glycerophospho-glycerol acyltransferase (n-C16:0)
   2-Acyl-sn-glycero-3-phosphoglycerol (n-C16:0) + ATP + Hexadecanoate (n-C16:0) → AMP + Phosphatidylglycerol (dihexadecanoyl, n-C16:0) + Diphosphate  (cytoplasm)

11. CDP-diacylglycerol synthetase (18:1(11Z)/16:0)
   CTP + 3 H+ + 1-(11Z)-octadecenoyl,2-hexadecanoyl-sn-glycerol 3-phosphate → CDP-1-(9Z)-octadecenoyl,2-hexadecanoyl-sn-glycerol + Diphosphate  (cytoplasm)

12. CDP-diacylglycerol: myo-inositol 3-phosphatidyltransferase (18:1(11Z)/16:0)
   CDP-1-(9Z)-octadecenoyl,2-hexadecanoyl-sn-glycerol + Myo-Inositol → CMP + 2 H+ + 1-Phosphatidyl-D-myo-inositol (1-(11Z)-octadecenoyl,2-hexadecanoyl, 18:1(11Z)/16:0)  (cytoplasm)

13. 2-acyl-glycerophospho-ethanolamine acyltransferase (n-C12:0)
   2-Acyl-sn-glycero-3-phosphoethanolamine (n-C12:0) + ATP + Dodecanoate (n-C12:0) → AMP + Phosphatidylethanolamine (didodecanoyl, n-C12:0) + Diphosphate  (cytoplasm)

14. 2-acyl-glycerophospho-ethanolamine acyltransferase (n-C16:1)
   2-Acyl-sn-glycero-3-phosphoethanolamine (n-C16:1) + ATP + Hexadecenoate (n-C16:1) → AMP + Phosphatidylethanolamine (dihexadec-9enoyl, n-C16:1) + Diphosphate  (cytoplasm)

15. 2-acyl-glycerophospho-ethanolamine acyltransferase (n-C18:0), EC 2.3.1.40
   2-Acyl-sn-glycero-3-phosphoethanolamine (n-C18:0) + ATP + Octadecanoate (n-C18:0) → AMP + Phosphatidylethanolamine (dioctadecanoyl, n-C18:0) + Diphosphate  (cytoplasm)

16. 2-acyl-glycerophospho-ethanolamine acyltransferase (n-C18:1)
   2-Acyl-sn-glycero-3-phosphoethanolamine (n-C18:1) + ATP + Octadecenoate (n-C18:1) → AMP + Phosphatidylethanolamine (dioctadec-11-enoyl, n-C18:1) + Diphosphate  (cytoplasm)

17. 2-acyl-glycerophospho-glycerol acyltransferase (n-C14:0)
   2-Acyl-sn-glycero-3-phosphoglycerol (n-C14:0) + ATP + Tetradecanoate (n-C14:0) → AMP + Phosphatidylglycerol (ditetradecanoyl, n-C14:0) + Diphosphate  (cytoplasm)

18. 2-acyl-glycerophospho-glycerol acyltransferase (n-C18:1)
   2-Acyl-sn-glycero-3-phosphoglycerol (n-C18:1) + ATP + Octadecenoate (n-C18:1) → AMP + Phosphatidylglycerol (dioctadec-11-enoyl, n-C18:1) + Diphosphate  (cytoplasm)

19. Glycerophosphodiester phosphodiesterase (Glycerophosphocholine), EC 3.1.4.2, 3.1.4.46
   Sn-Glycero-3-phosphocholine + H2O → Choline + Glycerol 3-phosphate + H+  (cytoplasm)

20. Glycerol 3 phosphate dehydrogenase  menaquinone 7
   Glycerol 3-phosphate + Menaquinone 7 → Dihydroxyacetone phosphate + Menaquinol 7  (cytoplasm)

21. Glycerol 3 phosphate dehydrogenase  NAD, EC 1.1.1.94, 1.1.1.8
   Dihydroxyacetone phosphate + H+ + NADH → Glycerol 3-phosphate + NAD+  (cytoplasm)
   Genes: HERIO_1553

22. Glycerol-3-phosphate oxidase, EC 1.1.3.21
   Dihydroxyacetone phosphate + Hydrogen peroxide → Glycerol 3-phosphate + O2  (cytoplasm)

23. Phosphatidylinositol synthase (Homo sapiens), EC 2.7.8.11
   CDP-diacylglycerol(2-) + Myo-Inositol → CMP + H+ + 1-phosphatidyl-1D-myo-inositol(1-)  (cytoplasm)
   Genes: HERIO_384

24. Phosphatidylinositol 4-kinase, EC 2.7.1.67
   ATP + 1-phosphatidyl-1D-myo-inositol(1-) → ADP + H+ + 1-phosphatidyl-1D-myo-inositol 4-phosphate(3-)  (cytoplasm)
   Genes: HERIO_1029

25. Glycerophosphodiester phosphodiesterase (Glycerophosphoethanolamine), EC 3.1.4.2, 3.1.4.46
   Sn-Glycero-3-phosphoethanolamine + H2O → Ethanolamine + Glycerol 3-phosphate + H+  (cytoplasm)
   Genes: HERIO_2032

26. Glycerophosphodiester phosphodiesterase (Glycerophosphoserine), EC 3.1.4.46
   Glycerophosphoserine + H2O → Glycerol 3-phosphate + H+ + L-Serine  (cytoplasm)

Subsystem: Glycerophospholipid metabolism